A KEGG organism pathway
Organism: Candidatus Liberibacter asiaticus Ishi-1 (Prokaryotes > Bacteria > Alphaproteobacteria > Liberibacter)
Derived from the reference map by orthology, which does not show that the pathway is active here.
Only part of this genome's gene assignments is listed here.

## Reactions
* di-trans,poly-cis-Undecaprenyl diphosphate => di-trans,poly-cis-Undecaprenyl phosphate. di-trans,poly-cis-Undecaprenyl diphosphate + H2O <=> di-trans,poly-cis-Undecaprenyl phosphate + Orthophosphate (R05627, EC 3.6.1.27). Catalysed by undecaprenyl-diphosphatase: bacA (CGUJ_02400).

The pathway described above: Teichoic acid biosynthesis - Candidatus Liberibacter asiaticus Ishi-1
KEGG pathway lat00552
Class: Metabolism > Glycan biosynthesis and metabolism

Teichoic acids (TAs) are a class of cell surface glycopolymers found in the cell wall of Gram-positive bacteria. They are anionic polymers consisting of glycerol phosphate (GroP) or ribitol phosphate (RboP) repeat units linked by phosphodiester bonds. There are two types of teichoic acids: wall teichoic acid (WTA), which is attached to peptidoglycan by a disaccharide linkage unit, and lipoteichoic acid (LTA), which is attached to the plasma membrane by the Glc-DAG anchor. The repat units of both WTA and LTA may further be modified by glycosyl residues and/or D-alanine esters, generating structural variations.
